A KEGG organism pathway
Organism: Vreelandella venusta Y2 (Prokaryotes > Bacteria > other Gammaproteobacteria > Vreelandella)
The steps and any description are KEGG's general ones. This genome's genes are matched to them by orthology.
Only part of this genome's gene assignments is listed here.

## Reaction sequence 1
1) Oxaloacetate + Propanoyl-CoA <=> 2-Methylcitrate. 2-Methylcitrate + CoA <=> Propanoyl-CoA + Oxaloacetate + H2O (R00931, EC 2.3.3.5). Catalysed by 2-methylcitrate synthase: CLM76_12690.
2) 2-Methylcitrate => 2-Methyl-trans-aconitate. 2-Methylcitrate <=> 2-Methyl-trans-aconitate + H2O (R11263, EC 4.2.1.117). Catalysed by 2-methylcitrate dehydratase (2-methyl-trans-aconitate forming): acnD (CLM76_12695).
3) 2-Methyl-trans-aconitate <=> (Z)-But-2-ene-1,2,3-tricarboxylate (R11264, EC 5.3.3.-). Catalysed by 2-methylaconitate isomerase: prpF (CLM76_12700).
4) (Z)-But-2-ene-1,2,3-tricarboxylate <=> (2S,3R)-3-Hydroxybutane-1,2,3-tricarboxylate. (2S,3R)-3-Hydroxybutane-1,2,3-tricarboxylate <=> (Z)-But-2-ene-1,2,3-tricarboxylate + H2O (R04425, EC 4.2.1.99). Catalysed by aconitate hydratase 2 / 2-methylisocitrate dehydratase: acnB (CLM76_14480); aconitate hydratase A / 2-methylisocitrate dehydratase: acnA (CLM76_03125), CLM76_06780.
5) (2S,3R)-3-Hydroxybutane-1,2,3-tricarboxylate <=> Succinate. (2S,3R)-3-Hydroxybutane-1,2,3-tricarboxylate <=> Pyruvate + Succinate (R00409, EC 4.1.3.30). Catalysed by isocitrate/methylisocitrate lyase: CLM76_11775; methylisocitrate lyase: CLM76_12685.
6) Succinate => Fumarate. Quinone + Succinate <=> Hydroquinone + Fumarate (R02164, EC 1.3.5.1). Catalysed by succinate dehydrogenase flavoprotein subunit: CLM76_11615; succinate dehydrogenase iron-sulfur subunit: sdhB (CLM76_11620); succinate dehydrogenase cytochrome b subunit: sdhC (CLM76_11605); succinate dehydrogenase membrane anchor subunit: sdhD (CLM76_11610); succinate dehydrogenase flavoprotein subunit: CLM76_07765; succinate dehydrogenase iron-sulfur subunit: CLM76_07770; succinate dehydrogenase subunit C: CLM76_07775; succinate dehydrogenase subunit D: CLM76_07780.
7) Fumarate => (S)-Malate. (S)-Malate <=> Fumarate + H2O (R01082, EC 4.2.1.2). Catalysed by fumarate hydratase, class I: CLM76_15430; fumarate hydratase, class II: aspA (CLM76_14325).
8) (S)-Malate => Oxaloacetate. (S)-Malate + NAD+ <=> Oxaloacetate + NADH + H+ (R00342, EC 1.1.1.37). Catalysed by malate dehydrogenase: CLM76_17925. Alternatively: (S)-Malate + Quinone <=> Oxaloacetate + Hydroquinone (R00361, EC 1.1.5.4). Catalysed by malate dehydrogenase (quinone): mqo (CLM76_00640).

## Further reactions
* Propenoyl-CoA <=> 3-Hydroxypropionyl-CoA. 3-Hydroxypropionyl-CoA <=> Propenoyl-CoA + H2O (R03045, EC 4.2.1.17). Catalysed by 3-hydroxyacyl-CoA dehydrogenase / enoyl-CoA hydratase / 3-hydroxybutyryl-CoA epimerase / enoyl-CoA isomerase: CLM76_13115.
* 3-Oxopropanoate => Acetyl-CoA. 3-Oxopropanoate + CoA + NAD+ <=> Acetyl-CoA + CO2 + NADH + H+ (R00705, EC 1.2.1.18, 1.2.1.27). Catalysed by malonate-semialdehyde dehydrogenase (acetylating) / methylmalonate-semialdehyde dehydrogenase: mmsA (CLM76_00730), mmsA (CLM76_01120), mmsA (CLM76_03075), mmsA (CLM76_07830).
* 3-Oxopropanoate => Acetyl-CoA. 3-Oxopropanoate + CoA + NADP+ <=> Acetyl-CoA + CO2 + NADPH + H+ (R00706, EC 1.2.1.18). Catalysed by malonate-semialdehyde dehydrogenase (acetylating) / methylmalonate-semialdehyde dehydrogenase: mmsA.
* Propanoyl-CoA <=> Propionyladenylate. Propionyladenylate + CoA <=> AMP + Propanoyl-CoA (R00926, EC 6.2.1.1, 6.2.1.17). Catalysed by acetyl-CoA synthetase: acs (CLM76_02340), CLM76_12985; propionyl-CoA synthetase: prpE (CLM76_15055).
* Propionyladenylate <=> Propanoate. ATP + Propanoate <=> Diphosphate + Propionyladenylate (R01354, EC 6.2.1.1, 6.2.1.17). Catalysed by acetyl-CoA synthetase: acs, CLM76_12985; propionyl-CoA synthetase: prpE.
* Propanoate <=> Propanoyl-CoA. ATP + Propanoate + CoA <=> ADP + Orthophosphate + Propanoyl-CoA (R00920, EC 6.2.1.13). Catalysed by acetate---CoA ligase (ADP-forming): CLM76_16155.
* Propanoyl phosphate <=> Propanoyl-CoA. Propanoyl-CoA + Orthophosphate <=> Propanoyl phosphate + CoA (R00921, EC 2.3.1.8). Catalysed by phosphate acetyltransferase: CLM76_10800.
* Thiamin diphosphate + 2-Oxobutanoate => 2-(alpha-Hydroxypropyl)thiamine diphosphate. 2-Oxobutanoate + Thiamin diphosphate <=> 2-(alpha-Hydroxypropyl)thiamine diphosphate + CO2 (R10996, EC 1.2.4.4). Catalysed by 2-oxoisovalerate dehydrogenase E1 component subunit alpha: CLM76_14840; 2-oxoisovalerate dehydrogenase E1 component subunit beta: CLM76_14845.
* 2-(alpha-Hydroxypropyl)thiamine diphosphate + Enzyme N6-(lipoyl)lysine <=> Enzyme N6-(S-propyldihydrolipoyl)lysine + Thiamin diphosphate (R10997, EC 1.2.4.4). Catalysed by 2-oxoisovalerate dehydrogenase E1 component subunit alpha: CLM76_14840; 2-oxoisovalerate dehydrogenase E1 component subunit beta: CLM76_14845.
* Enzyme N6-(S-propyldihydrolipoyl)lysine => Enzyme N6-(dihydrolipoyl)lysine + Propanoyl-CoA. Propanoyl-CoA + Enzyme N6-(dihydrolipoyl)lysine <=> CoA + Enzyme N6-(S-propyldihydrolipoyl)lysine (R10998, EC 2.3.1.168). Catalysed by 2-oxoisovalerate dehydrogenase E2 component (dihydrolipoyl transacylase): CLM76_14850.
* Enzyme N6-(dihydrolipoyl)lysine => Enzyme N6-(lipoyl)lysine. Enzyme N6-(dihydrolipoyl)lysine + NAD+ <=> Enzyme N6-(lipoyl)lysine + NADH + H+ (R07618, EC 1.8.1.4). Catalysed by dihydrolipoyl dehydrogenase: lpdA (CLM76_11635).
* Propanoate <=> Propanoyl phosphate. ATP + Propanoate <=> ADP + Propanoyl phosphate (R01353, EC 2.7.2.1). Catalysed by acetate kinase: CLM76_10805.
* 3-Oxopropanoate <=> beta-Alanine. L-Alanine + 3-Oxopropanoate <=> Pyruvate + beta-Alanine (R00907, EC 2.6.1.18). Catalysed by beta-alanine--pyruvate transaminase: CLM76_07825.
* beta-Alanine <=> 3-Oxopropanoate. beta-Alanine + 2-Oxoglutarate <=> 3-Oxopropanoate + L-Glutamate (R00908, EC 2.6.1.19). Catalysed by 4-aminobutyrate aminotransferase / (S)-3-amino-2-methylpropionate transaminase / 5-aminovalerate transaminase: gabT (CLM76_07720), gabT (CLM76_09790).
* Acetyl-CoA => Malonyl-CoA. ATP + Acetyl-CoA + HCO3- <=> ADP + Orthophosphate + Malonyl-CoA (R00742, EC 6.4.1.2). Catalysed by acetyl-CoA carboxylase, biotin carboxylase subunit: accC (CLM76_15890); acetyl-CoA carboxylase carboxyl transferase subunit alpha: CLM76_08575; acetyl-CoA carboxylase carboxyl transferase subunit beta: CLM76_14215; acetyl-CoA carboxylase biotin carboxyl carrier protein: accB (CLM76_15885).
* Malonyl-CoA => Acetyl-CoA. Malonyl-CoA <=> Acetyl-CoA + CO2 (R00233, EC 4.1.1.9). Catalysed by malonyl-CoA decarboxylase: CLM76_07630.
* (S)-Methylmalonate semialdehyde => Propanoyl-CoA. (S)-Methylmalonate semialdehyde + CoA + NAD+ <=> Propanoyl-CoA + CO2 + NADH + H+ (R00935, EC 1.2.1.27). Catalysed by malonate-semialdehyde dehydrogenase (acetylating) / methylmalonate-semialdehyde dehydrogenase: mmsA.
* Succinate <=> Succinyl-CoA. ATP + Succinate + CoA <=> ADP + Orthophosphate + Succinyl-CoA (R00405, EC 6.2.1.5). Catalysed by succinyl-CoA synthetase alpha subunit: CLM76_11645; succinyl-CoA synthetase beta subunit: CLM76_11640.
* Glycerone phosphate => Methylglyoxal. Glycerone phosphate <=> Methylglyoxal + Orthophosphate (R01016, EC 4.2.3.3). Catalysed by methylglyoxal synthase: CLM76_13355.

Name of this pathway: Propanoate metabolism - Vreelandella venusta Y2
KEGG pathway hhh00640
Class: Metabolism > Carbohydrate metabolism

## Modules complete in this genome
* Methylcitrate cycle (M00982)
